Riboflavin metabolism in Liquorilactobacillus aquaticus DSM 21051
Subsystem of Lactobacillus aquaticus DSM 21051 (Tjmoutinho/Lactobacillus), a genome-scale metabolic model of Liquorilactobacillus aquaticus DSM 21051. It holds 8 reactions and 5 genes.
The model file names no subsystems; reactions are grouped by the subsystem or pathway that their identifiers have in BiGG, VMH, KEGG or MetaCyc, so a group may be only a fragment of its pathway.

- D-Ribulose5-phosphate => Formate + H+ + 3-4-dihydroxy-2-butanone4-phosphate in the cytosol. D-ribulose 5-phosphate formate-lyase (L-3,4-dihydroxybutan-2-one 4-phosphate-forming) (EC 4.1.99.12), encoded by 1423725_._3_._peg_._1186 and 1423725_._3_._peg_._1186.
- 4--1-D-Ribitylamino-5-aminouracil + 3-4-dihydroxy-2-butanone4-phosphate <=> 2 H2O + Phosphate + H+ + 6-7-Dimethyl-8--1-D-ribityllumazine in the cytosol. 5-amino-6-(D-ribitylamino)uracil butanedionetransferase (EC 2.5.1.78), encoded by 1423725_._3_._peg_._1187.
- H+ + 2 6-7-Dimethyl-8--1-D-ribityllumazine => Riboflavin + 4--1-D-Ribitylamino-5-aminouracil in the cytosol. 6,7-Dimethyl-8-(1-D-ribityl)lumazine:6,7-dimethyl-8-(1-D-ribityl)lumazine 2,3-butanediyltransferase (EC 2.5.1.9), encoded by 1423725_._3_._peg_._1185.
- ATP + Riboflavin <=> ADP + FMN + H+ in the cytosol. ATP:riboflavin 5'-phosphotransferase (EC 2.7.1.26), encoded by 1423725_._3_._peg_._716 and 1423725_._3_._peg_._716.
- ATP + FMN => PPi + FAD in the cytosol. ATP:FMN adenylyltransferase (EC 2.7.7.2), encoded by 1423725_._3_._peg_._716 and 1423725_._3_._peg_._716.
- 3 H2O + GTP => PPi + Formate + 3 H+ + 2,5-Diamino-6-(5'-phosphoribosylamino)-4-pyrimidineone in the cytosol. GTP 7,8-8,9-dihydrolase (diphosphate-forming) (EC 3.5.4.25), encoded by 1423725_._3_._peg_._1186.
- H2O + H+ + 2,5-Diamino-6-(5'-phosphoribosylamino)-4-pyrimidineone => NH3 + 5-Amino-6--5-phosphoribosylaminouracil in the cytosol. 2,5-Diamino-6-hydroxy-4-(5-phosphoribosylamino)-pyrimidine 2-aminohydrolase (EC 3.5.4.26), encoded by 1423725_._3_._peg_._1184 and 1423725_._3_._peg_._1184.
- NADP + 5-Amino-6--5-phosphoribitylaminouracil <=> NADPH + H+ + 5-Amino-6--5-phosphoribosylaminouracil in the cytosol. 5-amino-6-(5-phosphoribitylamino)uracil:NADP+ 1'-oxidoreductase (EC 1.1.1.193), encoded by 1423725_._3_._peg_._1184 or 1423725_._3_._peg_._1184.